Phenylalanine, tyrosine and tryptophan biosynthesis in Shewanella piezotolerans WP3
Subsystem of KBase model GCF_000014885.1, a genome-scale metabolic model of Shewanella piezotolerans WP3. It holds 19 reactions and 18 genes.
The model file names no subsystems; reactions are grouped by the subsystem or pathway that their identifiers have in BiGG, VMH, KEGG or MetaCyc, so a group may be only a fragment of its pathway.

- ATP + Shikimate ⇌ ADP + H+ + 3-phosphoshikimate in the cytosol. ATP:shikimate 3-phosphotransferase (EC 2.7.1.71), encoded by SWP_RS09225. KEGG R02412.
- Phosphoenolpyruvate + 3-phosphoshikimate ⇌ Phosphate + 5-O--1-Carboxyvinyl-3-phosphoshikimate in the cytosol. Phosphoenolpyruvate:3-phosphoshikimate 5-O-(1-carboxyvinyl)-transferase (EC 2.5.1.19), encoded by SWP_RS11200. KEGG R03460.
- 5-O--1-Carboxyvinyl-3-phosphoshikimate → Phosphate + Chorismate in the cytosol. 5-O-(1-Carboxyvinyl)-3-phosphoshikimate phosphate-lyase (chorismate-forming) (EC 4.2.3.5), encoded by SWP_RS14005. KEGG R01714.
- L-Glutamine + Chorismate → Pyruvate + L-Glutamate + H+ + Anthranilate in the cytosol. Chorismate pyruvate-lyase (amino-accepting) (EC 4.1.3.27), encoded by SWP_RS08510 and SWP_RS08515. KEGG R00986.
- Anthranilate + PRPP → PPi + H+ + N-5-phosphoribosyl-anthranilate in the cytosol. N-(5-Phospho-D-ribosyl)anthranilate:pyrophosphate phosphoribosyl-transferase (EC 2.4.2.18), encoded by SWP_RS08505. KEGG R01073.
- N-5-phosphoribosyl-anthranilate ⇌ 1-(2-carboxyphenylamino)-1-deoxyribulose 5-phosphate in the cytosol. N-(5-Phospho-beta-D-ribosyl)anthranilate ketol-isomerase (EC 5.3.1.24), encoded by SWP_RS08500. KEGG R03509.
- H+ + 1-(2-carboxyphenylamino)-1-deoxyribulose 5-phosphate → H2O + CO2 + Indoleglycerol phosphate in the cytosol. 1-(2-Carboxyphenylamino)-1-deoxy-D-ribulose-5-phosphate carboxy-lyase(cyclizing) (EC 4.1.1.48), encoded by SWP_RS08500. KEGG R03508.
- Indoleglycerol phosphate ⇌ Glyceraldehyde3-phosphate + indol in the cytosol. (1S,2R)-1-C-(indol-3-yl)glycerol 3-phosphate D-glyceraldehyde-3-phosphate-lyase (EC 4.1.2.8, 4.2.1.20), encoded by SWP_RS08495 and SWP_RS08490. KEGG R02340.
- L-Serine + indol → H2O + L-Tryptophan in the cytosol. L-serine hydro-lyase (adding indole; L-tryptophan-forming) (EC 4.2.1.122, 4.2.1.20), encoded by SWP_RS08495 and SWP_RS08490. KEGG R00674.
- NH3 + Chorismate → H2O + Pyruvate + H+ + Anthranilate in the cytosol. chorismate pyruvate-lyase (amino-accepting; anthranilate-forming) (EC 4.1.3.27), encoded by SWP_RS08510 and SWP_RS08515. KEGG R00985.
- Chorismate → Prephenate in the cytosol. Chorismate pyruvatemutase (EC 5.4.99.5), no gene assigned. KEGG R01715.
- NAD + Prephenate → NADH + CO2 + p-hydroxyphenylpyruvate in the cytosol. Prephenate:NAD+ oxidoreductase(decarboxylating) (EC 1.3.1.12), encoded by SWP_RS16775. KEGG R01728.
- NADP + Prephenate → NADPH + CO2 + p-hydroxyphenylpyruvate in the cytosol. Prephenate:NADP+ oxidoreductase(decarboxylating) (EC 1.3.1.13), encoded by SWP_RS16775. KEGG R01730.
- H+ + Prephenate → H2O + CO2 + Phenylpyruvate in the cytosol. prephenate hydro-lyase (decarboxylating; phenylpyruvate-forming) (EC 4.2.1.51, 4.2.1.91), encoded by SWP_RS16750. KEGG R01373.
- Oxaloacetate + Pretyrosine ⇌ L-Aspartate + Prephenate in the cytosol. L-arogenate:2-oxoglutarate aminotransferase (EC 2.6.1.57, 2.6.1.78), encoded by SWP_RS11655. KEGG R01731.
- NADP + Shikimate ⇌ NADPH + H+ + 3-Dehydroshikimate in the cytosol. Shikimate:NADP+ 3-oxidoreductase (EC 1.1.1.25, 1.1.1.282), encoded by SWP_RS00320. KEGG R02413.
- H2O + Phosphoenolpyruvate + D-Erythrose4-phosphate → Phosphate + DAHP in the cytosol. Phosphoenolpyruvate:D-erythrose-4-phosphate C-(1-carboxyvinyl)transferase (phosphate hydrolysing, 2-carboxy-2-oxoethyl-forming) (EC 2.5.1.54, 4.1.2.15), encoded by SWP_RS08200 and SWP_RS16750 and SWP_RS17645 and SWP_RS16780. KEGG R01826.
- DAHP → Phosphate + 5-Dehydroquinate in the cytosol. 2-Dehydro-3-deoxy-D-arabino-heptonate 7-phosphate phosphate-lyase (cyclyzing) (EC 4.2.3.4), encoded by SWP_RS09230. KEGG R03083.
- 5-Dehydroquinate → H2O + 3-Dehydroshikimate in the cytosol. 3-Dehydroquinate hydro-lyase (EC 4.2.1.10), encoded by SWP_RS20560. KEGG R03084.